One subsystem of AGORA2 Aggregatibacter aphrophilus ATCC 33389, a genome-scale metabolic model of Aggregatibacter aphrophilus ATCC 33389, version 2.01: 4 reactions and 6 genes.

- H2O + O-Acylcarnitine <=> R total + L-Carnitine + H+ in the cytosol. O-Acylcarnitine acylhydrolase, encoded by pgl.
- acyl carrier protein + Acetyl-CoA <=> Acetyl-ACP + CoA in the cytosol. Acetyl Coenzyme A Acp Transacylase (EC 2.3.1.38), encoded by unknown gene and ATCC33389_RS08265. MetaNetX MNXR35617.
- acyl carrier protein + Malonyl-CoA <=> CoA + Malonyl-[acyl-carrier protein] in the cytosol. Malonyl Coenzyme A-Acp Transacylase (EC 2.3.1.85), encoded by ATCC33389_RS08270 or fabD. MetaNetX MNXR35619.
- O2 + Palmitoyl-CoA (n-C16:0CoA) + All-trans-Retinol => Retinyl Palmitate + CoA + H2O in the cytosol. Palmitoyl-CoA:retinol O-acyltransferase, encoded by ATCC33389_RS06505 or pta.

Genes: pgl, ATCC33389_RS08265, ATCC33389_RS08270, fabD, ATCC33389_RS06505, pta

Subsystem: Fatty acid oxidation